Folate metabolism in Staphylococcus aureus M0066
Subsystem of AGORA2 Staphylococcus aureus M0066, a genome-scale metabolic model of Staphylococcus aureus M0066, version 2.01. It holds 24 reactions and 18 genes.

1. 4-amino-4-deoxychorismate synthase (ADCS), EC 2.6.1.85
   chorismate + L-glutamine → 4-amino-4-deoxychorismate + L-glutamate  (cytosol)
   Genes: 1157009.3.1223_21.peg or 1157009.3.1224_22.peg

2. 4-aminobenzoate synthase (ADCL), EC 4.1.3.38
   4-amino-4-deoxychorismate → 4-Aminobenzoate + H+ + Pyruvate  (cytosol)
   Genes: 1157009.3.1224_22.peg or 1157009.3.1225.peg

3. dihydropteroate synthase (DHPS), EC 2.5.1.15
   2-Amino-4-hydroxy-6-hydroxymethyl-7,8-dihydropteridine + 4-Aminobenzoate → Dihydropteroate + H2O  (cytosol)
   Genes: SWM_RS09155

4. dihydrofolate synthase (DHFS), EC 6.3.2.12
   ATP + Dihydropteroate + L-glutamate → ADP + 7,8-Dihydrofolate + H+ + phosphate  (cytosol)
   Genes: 1157009.3.2262_11_19.peg

5. dihydrofolate reductase (DHFOR2), EC 1.5.1.3
   7,8-Dihydrofolate + NADP+ ⇌ Folate + NADPH  (cytosol)
   Genes: SWM_RS13950

6. Dihydrofolate Reductase (DHFR), EC 1.5.1.3
   7,8-Dihydrofolate + H+ + NADPH ⇌ NADP+ + 5,6,7,8-Tetrahydrofolate  (cytosol)
   Genes: 1157009.3.1975_12.peg

7. TetrahydrofolateL-glutamate gamma-ligase (ADP-forming) (FPGS_tm), EC 6.3.2.17
   ATP + L-glutamate + 5,6,7,8-Tetrahydrofolate → ADP + H+ + phosphate + Tetrahydrofolyl-[Glu](2)  (cytosol)
   Genes: 1157009.3.2262_11_19.peg

8. Formate-Tetrahydrofolate Ligase (FTHFL), EC 6.3.2.17
   ATP + Formate + 5,6,7,8-Tetrahydrofolate → 10-Formyltetrahydrofolate + ADP + phosphate  (cytosol)
   Genes: SWM_RS15680

9. Folylpolyglutamate Synthetase (10Fthf) (FPGS7), EC 6.3.2.17
   10-Formyltetrahydrofolate + ATP + 4 L-glutamate → 10-formyltetrahydrofolate-[Glu](5) + ADP + 3 H2O + H+ + phosphate  (cytosol)
   Genes: SWM_RS15345 and SWM_RS15345

10. Methenyltetrahydrofolate Cyclohydrolase (MTHFC), EC 3.5.4.9
   H2O + 5,10-Methenyltetrahydrofolate ⇌ 10-Formyltetrahydrofolate + H+  (cytosol)
   Genes: SWM_RS15680 or (SWM_RS11840 and SWM_RS11840)

11. dihydropteroate synthase (FOLD3), EC 2.5.1.15
   2-Amino-4-hydroxy-6-hydroxymethyl-7,8-dihydropteridine diphosphate + 4-Aminobenzoate → Dihydropteroate + Diphosphate  (cytosol)
   Genes: 1157009.3.1018.peg

12. alkaline phosphatase (Dihydroneopterin) (AKP1), EC 3.1.3.1
   7,8-dihydroneopterin 3-triphosphate(4-) + 3 H2O → Dihydroneopterin + 2 H+ + 3 phosphate  (cytosol)
   Genes: SWM_RS06385

13. dihydroneopterin aldolase (DHNPA), EC 4.1.2.25
   Dihydroneopterin → 2-Amino-4-hydroxy-6-hydroxymethyl-7,8-dihydropteridine + glycolaldehyde  (cytosol)
   Genes: 1157009.3.1019_7.peg

14. 2-amino-4-hydroxy-6-hydroxymethyldihydropteridine diphosphokinase (HPPK), EC 2.7.6.3
   2-Amino-4-hydroxy-6-hydroxymethyl-7,8-dihydropteridine + ATP → 2-Amino-4-hydroxy-6-hydroxymethyl-7,8-dihydropteridine diphosphate + AMP + H+  (cytosol)
   Genes: 1157009.3.1020.peg

15. Meso-diaminopimelate D-dehydrogenase (DAPMDH), EC 1.4.1.16
   meso-2,6-Diaminoheptanedioate + H2O + NADP+ ⇌ H+ + L-2-Amino-6-oxopimelate + NADPH + Ammonium  (cytosol)
   Genes: 1157009.3.1950.peg

16. Dihydroneopterin triphosphate pyrophosphatase (DNTPPA), EC 3.6.1.-
   7,8-dihydroneopterin 3-triphosphate(4-) + H2O → Dihydroneopterin monophosphate + H+ + Diphosphate  (cytosol)

17. Dihydroneopterin monophosphate dephosphorylase (DNMPPA), EC 3.6.1.-
   Dihydroneopterin monophosphate + H2O → Dihydroneopterin + phosphate  (cytosol)

18. 5-Formethyltetrahydrofolate Cyclo-Ligase (FTHFCL), EC 6.3.3.2
   5-formyltetrahydrofolate(2-) + ATP → ADP + 5,10-Methenyltetrahydrofolate + phosphate  (cytosol)
   Genes: SWM_RS14830

19. Methylenetetrahydrofolate Dehydrogenase (NADP) (MTHFD), EC 1.5.1.5
   5,10-Methylenetetrahydrofolate + NADP+ ⇌ 5,10-Methenyltetrahydrofolate + NADPH  (cytosol)
   Genes: SWM_RS11840 and SWM_RS11840

20. methylenetetrahydrofolate reductase NADPH2 (METFR), EC 1.5.1.20
   5-Methyltetrahydrofolate + NADP+ ⇌ 2 H+ + 5,10-Methylenetetrahydrofolate + NADPH  (cytosol)
   Genes: SWM_RS08495

21. GTP 7, 8-8, 9-Dihydrolase (r0120), EC 3.5.4.16
   GTP + H2O → Formamidopyrimidine nucleoside triphosphate  (cytosol)
   Genes: SWM_RS09505

22. Formamidopyrimidine Nucleoside Triphosphate 7, 8-8, 9-Dihydrolase (r0775), EC 3.5.4.16
   Formamidopyrimidine nucleoside triphosphate + H2O → 2,5-Diaminopyrimidine nucleoside triphosphate + Formate + H+  (cytosol)
   Genes: SWM_RS09505

23. GTP 7, 8-8, 9-Dihydrolase (r0777), EC 3.5.4.16
   2,5-Diaminopyrimidine nucleoside triphosphate → 2,5-Diamino-6-(5-triphosphoryl-3,4-trihydroxy-2-oxopentyl)- amino-4-oxopyrimidine  (cytosol)
   Genes: SWM_RS09505

24. 2-Amino-4-Hydroxy-6- (Erythro-1, 2, 3-Trihydroxypropyl) Dihydropteridine Triphosphate 7, 8-8, 9-Dihydrolase (r0708), EC 3.5.4.16
   7,8-dihydroneopterin 3-triphosphate(4-) + H2O → 2,5-Diamino-6-(5-triphosphoryl-3,4-trihydroxy-2-oxopentyl)- amino-4-oxopyrimidine  (cytosol)
   Genes: SWM_RS09505